One subsystem of created_PA14 (Linelili/Creation_Pipeline), a genome-scale metabolic model of Pseudomonas aeruginosa UCBPP-PA14: 3 reactions and 8 genes.

1. Poly(beta-d-mannuronate) lyase precursor
   2 GDP-D-mannuronate <=> 2 GDP + Alginate  (cytosol)
   Genes: PA14_18550 and PA14_18565

2. alginate-c5-mannuronan-epimerase
   Alginate <=> Epimerized Alginate Dimer  (cytosol)
   Genes: PA14_18500 and PA14_18520 and PA14_18480

3. alginate o-acetyltransferase
   Acetyl-ACP + Epimerized Alginate Dimer <=> ACP + Acetylated Alginate  (cytosol)
   Genes: PA14_18410 and PA14_18450 and PA14_18430

Genes: PA14_18550, PA14_18565, PA14_18500, PA14_18520, PA14_18480, PA14_18410, PA14_18450, PA14_18430

Subsystem: Alginate synthesis